# De Novo Triacylglycerol Biosynthesis TG(16:1(9Z)/18:1(11Z)/20:4(8Z,11Z,14Z,17Z)) (SMP0085902, PW086921)

Organism: Caenorhabditis elegans
Category: Metabolic

## Description
A triglyceride (TG, triacylglycerol, TAG, or triacylglyceride) is an ester derived from glycerol and three fatty acids. Triglycerides are the main constituents of body fat in humans and other animals, as well as vegetable fat (Wikipedia). De novo biosynthesis of triglycerides is also known as the phosphatidic acid pathway. All membrane-localized enzymes are coloured dark green in the image. First, dihydroxyacetone phosphate (or glycerone phosphate) from glycolysis is used by the cytoplasmic enzyme glycerol-3-phosphate dehydrogenase [NAD(+)] to synthesize sn-glycerol 3-phosphate. Second, the mitochondrial outer membrane enzyme glycerol-3-phosphate acyltransferase esterifies an acyl-group to the sn-1 position of sn-glycerol 3-phosphate to form 1-acyl-sn-glycerol 3-phosphate (lysophosphatidic acid or LPA). The next three steps are localized to the endoplasmic reticulum membrane. The enzyme 1-acyl-sn-glycerol-3-phosphate acyltransferase converts LPA into phosphatidic acid (1,2-diacyl-sn-glycerol 3-phosphate) by esterifying an acyl-group to the sn-2 position of the glycerol backbone. Next, phosphatidate phosphatase catalyzes the conversion of phosphatidic acid into diacylglycerol. Last, the enzyme diacylglycerol O-acyltransferase synthesizes triacylglycerol from diacylglycerol and a fatty acyl-CoA.

## Proteins
Probable glycerol-3-phosphate dehydrogenase 2 (gpdh-2, P34517); O-acyltransferase (mboa-2, Q9NCE1); LiPIN (Mammalian lipodystrophy associated) homolog (lpin-1, Q9XXT5); Putative 1-acyl-sn-glycerol-3-phosphate acyltransferase acl-1 (acl-1, Q93841); Probable glycerol-3-phosphate acyltransferase, mitochondrial (acl-6, Q22949)

## Metabolites
Coenzyme A; DG(16:1(9Z)/18:1(11Z)/0:0); Dihydroxyacetone phosphate; Eicosatetraenoyl-CoA; Glycerol 3-phosphate; Hydrogen Ion; LPA(16:1(9Z)/0:0); NAD; NADH; PA(16:1(9Z)/18:1(11Z)); Palmitoleyl-CoA; Phosphate; TG(16:1(9Z)/18:1(11Z)/20:4(8Z,11Z,14Z,17Z)); Water; cis-Vaccenoyl-CoA

## Reactions
1. NADH + Dihydroxyacetone phosphate + Hydrogen Ion => NAD + Glycerol 3-phosphate; catalyst: Glycerol-3-phosphate dehydrogenase [NAD(+)], cytoplasmic (gpdh-2)
2. Palmitoleyl-CoA + Glycerol 3-phosphate => Coenzyme A + LPA(16:1(9Z)/0:0); catalyst: Probable glycerol-3-phosphate acyltransferase, mitochondrial (acl-6)
3. Transport: LPA(16:1(9Z)/0:0) [Mitochondrial Outer Membrane] => LPA(16:1(9Z)/0:0) [Endoplasmic Reticulum Membrane]
4. LPA(16:1(9Z)/0:0) + cis-Vaccenoyl-CoA => Coenzyme A + PA(16:1(9Z)/18:1(11Z)); catalyst: Putative 1-acyl-sn-glycerol-3-phosphate acyltransferase acl-1 (acl-1)
5. PA(16:1(9Z)/18:1(11Z)) + Water => DG(16:1(9Z)/18:1(11Z)/0:0) + Phosphate; catalyst: LiPIN (Mammalian lipodystrophy associated) homolog (lpin-1)
6. DG(16:1(9Z)/18:1(11Z)/0:0) + Eicosatetraenoyl-CoA => Coenzyme A + TG(16:1(9Z)/18:1(11Z)/20:4(8Z,11Z,14Z,17Z)); catalyst: O-acyltransferase (mboa-2)

## Linked pathways
Glycolysis via Dihydroxyacetone phosphate